Organism: Saccharomyces cerevisiae S288C
Source: YMDB

Proteins
Probable 1-acyl-sn-glycerol-3-phosphate acyltransferase (SLC1, YDL052C, P33333); Glycerol-3-phosphate O-acyltransferase 1 (GPT1, YBL011W, P32784); Glycerol-3-phosphate O-acyltransferase 2 (GPT2, YKR067W, P36148); Lysophospholipid acyltransferase (ALE1, YOR175C, Q08548); CDP-diacylglycerol--glycerol-3-phosphate 3-phosphatidyltransferase (PGS1, YCL004W, P25578); Phosphatidate cytidylyltransferase (CDS1, YBR029C, P38221); Cardiolipin synthase (CRD1, YDL142C, Q07560); Lipase 5 (TGL5, YOR081C, Q12043); Lipase 4 (TGL4, YKR089C, P36165); Phosphatidylglycerophosphatase GEP4, mitochondrial (GEP4, YHR100C, P38812); Taz1p (N1NWI7); Cld1p (N1P9W4); Mitochondrial distribution and morphology protein 35 (MDM35, YKL053C-A, O60200); Mitochondrial distribution and morphology protein 10 (MDM10, YAL010C, P18409); Maintenance of mitochondrial morphology protein 1 (MMM1, YLL006W, P41800); Mitochondrial distribution and morphology protein 34 (MDM34, YGL219C, P53083); Phosphatidate cytidylyltransferase, mitochondrial (TAM41, YGR046W, P53230); Protein UPS1, mitochondrial (UPS1, YLR193C, Q05776); Lysophosphatidic acid:oleoyl-CoA acyltransferase 1 (LOA1, YPR139C, Q06508); Mitochondrial distribution and morphology protein 12 (MDM12, YOL009C, Q92328)

Metabolites
Coenzyme A; Glycerol 3-phosphate; Pyrophosphate; LPA(16:0/0:0); Cytidine triphosphate; Palmityl-CoA; Dihydroxyacetone phosphate; Cytidine monophosphate; NADPH; NADP; hexadec-2-enoyl-CoA; palmitoyl-CoA; hydron; water; phosphate; PA(16:0/16:1(9Z)); CL(15:0/15:0/18:0/20:1(11Z)); 1-MLCL(0:0/15:0/15:0/18:0); 2-MLCL(15:0/15:0/18:0/0:0); CDP-DG(15:0/15:0); CDP-DG(18:0/20:1(11Z)); PA(15:0/15:0); PGP(15:0/15:0); PG(15:0/15:0); Glycerone phosphate

Reactions of these enzymes among the pathway's metabolites
1. PA(15:0/15:0) + Hydrogen Ion + Cytidine triphosphate => Pyrophosphate + CDP-DG(15:0/15:0); enzyme: Phosphatidate cytidylyltransferase (CDS1), Phosphatidate cytidylyltransferase, mitochondrial (TAM41)
2. CDP-DG(15:0/15:0) + Glycerol 3-phosphate => PGP(15:0/15:0) + Hydrogen Ion + Cytidine monophosphate; enzyme: CDP-diacylglycerol--glycerol-3-phosphate 3-phosphatidyltransferase (PGS1)
3. PGP(15:0/15:0) + Water => Phosphate + PG(15:0/15:0); enzyme: Phosphatidylglycerophosphatase GEP4, mitochondrial (GEP4)
4. PG(15:0/15:0) + CDP-DG(18:0/20:1(11Z)) => Cytidine monophosphate + Hydrogen Ion + CL(15:0/15:0/18:0/20:1(11Z)); enzyme: Cardiolipin synthase (CRD1)
5. CL(15:0/15:0/18:0/20:1(11Z)) => 1-MLCL(0:0/15:0/15:0/18:0); enzyme: Cld1p (N1P9W4)
6. 2-MLCL(15:0/15:0/18:0/0:0) => CL(15:0/15:0/18:0/20:1(11Z)); enzyme: Taz1p (N1NWI7)

Pathway: Cardiolipin Biosynthesis CL(15:0/15:0/18:0/20:1(11Z)) (PW011452)